# Steroid degradation - Pseudoalteromonas sp. Xi13
KEGG pathway pxsi00984
Organism: Pseudoalteromonas sp. Xi13 (Prokaryotes > Bacteria > other Gammaproteobacteria > Pseudoalteromonas)
Projected from a reference pathway through KEGG orthologs, so not all of it need apply to this organism.
Only part of this genome's gene assignments is listed here.
Class: Metabolism > Xenobiotics biodegradation and metabolism

Reactions
  3-[(3aS,4S,5R,7aS)-5-Hydroxy-7a-methyl-1-oxooctahydro-1H-inden-4-yl]-3-oxopropanoyl-CoA => Acetyl-CoA + (3aS,4S,5R,7aS)-5-Hydroxy-7a-methyl-1-oxooctahydro-1H-indene-4-carboxyl-CoA. 3-[(3aS,4S,5R,7aS)-5-Hydroxy-7a-methyl-1-oxooctahydro-1H-inden-4-yl]-3-oxopropanoyl-CoA + CoA <=> (3aS,4S,5R,7aS)-5-Hydroxy-7a-methyl-1-oxooctahydro-1H-indene-4-carboxyl-CoA + Acetyl-CoA (R13479, EC 2.3.1.16). Catalysed by acetyl-CoA acyltransferase: fadA (EJ103_00055), fadI (EJ103_05105).
  9-Carboxy-6-methyl-3,7-dioxononanoyl-CoA => Acetyl-CoA + 7-Carboxy-4-methyl-5-oxoheptanoyl-CoA. 9-Carboxy-6-methyl-3,7-dioxononanoyl-CoA + CoA <=> 7-Carboxy-4-methyl-5-oxoheptanoyl-CoA + Acetyl-CoA (R13483, EC 2.3.1.16). Catalysed by acetyl-CoA acyltransferase: fadA, fadI.
  3,24-Dioxocholest-4-en-26-oyl-CoA => Propanoyl-CoA + 3-Oxochol-4-en-24-oyl-CoA. 3,24-Dioxocholest-4-en-26-oyl-CoA + CoA <=> 3-Oxochol-4-en-24-oyl-CoA + Propanoyl-CoA (R13467, EC 2.3.1.16). Catalysed by acetyl-CoA acyltransferase: fadA, fadI.
  3,22-Dioxochol-4-en-24-oyl-CoA => Acetyl-CoA + 3-Oxopregnene-20-carboxyl-CoA. 3,22-Dioxochol-4-en-24-oyl-CoA + CoA <=> 3-Oxopregnene-20-carboxyl-CoA + Acetyl-CoA (R13471, EC 2.3.1.16). Catalysed by acetyl-CoA acyltransferase: fadA, fadI.
